A KEGG organism pathway
Organism: Rhodospirillum centenum (Prokaryotes > Bacteria > Alphaproteobacteria > Rhodospirillum) (part 8 of 8)
Genes are placed on KEGG's reference pathway by orthology. The organism may not use every step.

## Further reactions
- Glutathione <=> R-S-Glutathione. RX + Glutathione <=> Halide + R-S-Glutathione (R03522, EC 2.5.1.18). Catalysed by glutathione S-transferase: RC1_1877, gst (RC1_2329), RC1_2897, RC1_3194, gst (RC1_3278), RC1_3430.
- R-S-Glutathione <=> R-S-Cysteinylglycine. R-S-Glutathione + H2O <=> R-S-Cysteinylglycine + L-Glutamate (R03916, EC 2.3.2.2). Catalysed by gamma-glutamyltranspeptidase / glutathione hydrolase: ggt.
- R-S-Cysteinylglycine <=> S-Substituted L-cysteine. R-S-Cysteinylglycine + H2O <=> S-Substituted L-cysteine + Glycine (R04951, EC 3.4.11.1, 3.4.11.2). Catalysed by leucyl aminopeptidase: pepA, pepB; aminopeptidase N: pepN.
- Glutathione disulfide <=> Glutathione. 2 Glutathione + NADP+ <=> Glutathione disulfide + NADPH + H+ (R00115, EC 1.8.1.7). Catalysed by glutathione reductase (NADPH): gor (RC1_1589).
- Glutathione <=> 5-Oxoproline + Cys-Gly. Glutathione <=> Cys-Gly + 5-Oxoproline (R11861, EC 4.3.2.7). Catalysed by glutathione-specific gamma-glutamylcyclotransferase: chaC (RC1_4092).
- Glutathione disulfide <=> Glutathione. Hydrogen peroxide + 2 Glutathione <=> Glutathione disulfide + 2 H2O (R00274, EC 1.11.1.9). Catalysed by glutathione peroxidase: RC1_1379, gpo (RC1_4045).
- Glutathione disulfide <=> Glutathione. 2 Glutathione + ROOH <=> Glutathione disulfide + H2O + ROH (R12578, EC 1.11.1.27). Catalysed by glutaredoxin/glutathione-dependent peroxiredoxin: RC1_3646.
- L-Fuculose 1-phosphate <=> Glycerone phosphate. L-Fuculose 1-phosphate <=> Glycerone phosphate + (S)-Lactaldehyde (R02262, EC 4.1.2.17). Catalysed by L-fuculose-phosphate aldolase: fucA.
- Nitroalkane <=> Nitrite. Ethylnitronate + Oxygen + Reduced FMN <=> Acetaldehyde + Nitrite + FMN + H2O (R00025, EC 1.13.12.16). Catalysed by nitronate monooxygenase: RC1_3258.
- Peptide <=> L-Proline. Peptide + H2O <=> L-Proline + Peptide (R00135, EC 3.4.11.5). Catalysed by proline iminopeptidase: pip (RC1_2236).
- L-Asparagine <=> L-Aspartate. L-Asparagine + H2O <=> L-Aspartate + Ammonia (R00485, EC 3.5.1.1). Catalysed by L-asparaginase / beta-aspartyl-peptidase: aspG (RC1_1422).
- L-Asparagine <=> L-Aspartate. ATP + L-Aspartate + L-Glutamine + H2O <=> AMP + Diphosphate + L-Asparagine + L-Glutamate (R00578, EC 6.3.5.4). Catalysed by asparagine synthase (glutamine-hydrolysing): asnB (RC1_3544), asnB (RC1_3781), asnB (RC1_4027).
- ITP <=> IMP. ITP + H2O <=> IMP + Diphosphate (R00720, EC 3.6.1.66). Catalysed by XTP/dITP diphosphohydrolase: rdgB; nucleoside triphosphate diphosphatase: RC1_0140.
- ITP <=> IDP. ATP + IDP <=> ADP + ITP (R00722, EC 2.7.4.6). Catalysed by nucleoside-diphosphate kinase: ndk.
- Ethanol <=> Acetaldehyde. Ethanol + NADP+ <=> Acetaldehyde + NADPH + H+ (R00746, EC 1.1.1.2). Catalysed by alcohol dehydrogenase (NADP+): RC1_3355.
- Ethanol <=> Acetaldehyde. Ethanol + NAD+ <=> Acetaldehyde + NADH + H+ (R00754, EC 1.1.1.1). Catalysed by S-(hydroxymethyl)glutathione dehydrogenase / alcohol dehydrogenase: adhC.
- D-Ribose <=> D-Ribose 5-phosphate. ATP + D-Ribose <=> ADP + D-Ribose 5-phosphate (R01051, EC 2.7.1.15). Catalysed by ribokinase: rbsK (RC1_1952).
- ADP-ribose <=> D-Ribose 5-phosphate. ADP-ribose + H2O <=> AMP + D-Ribose 5-phosphate (R01054, EC 3.6.1.13, 3.6.1.-). Catalysed by ADP-ribose diphosphatase: RC1_1151.
- O-Acetyl-L-homoserine <=> L-Homocysteine. O-Acetyl-L-homoserine + Hydrogen sulfide <=> L-Homocysteine + Acetate (R01287, EC 2.5.1.49). Catalysed by O-acetylhomoserine (thiol)-lyase: RC1_1319.
- Acyl-[acyl-carrier protein] <=> trans-2,3-Dehydroacyl-[acyl-carrier protein]. Acyl-[acyl-carrier protein] + NADP+ <=> trans-2,3-Dehydroacyl-[acyl-carrier protein] + NADPH + H+ (R01404, EC 1.3.1.10). Catalysed by enoyl-[acyl-carrier protein] reductase I: fabI, RC1_0650.
- Cob(I)alamin <=> Cobamide coenzyme. ATP + Cob(I)alamin <=> Triphosphate + Cobamide coenzyme (R01492, EC 2.5.1.17). Catalysed by cob(I)alamin adenosyltransferase: RC1_0324, RC1_4111.
- Deoxycytidine <=> dCMP. dCMP + H2O <=> Deoxycytidine + Orthophosphate (R01664, EC 3.1.3.5, 3.1.3.89). Catalysed by 5'/3'-nucleotidase: surE; 5'-nucleotidase: RC1_3756.
- Pyridoxal <=> Pyridoxamine. Pyridoxamine + H2O + Oxygen <=> Pyridoxal + Ammonia + Hydrogen peroxide (R01710, EC 1.4.3.5). Catalysed by pyridoxamine 5'-phosphate oxidase: pdxH.
- Pyridoxal <=> Pyridoxine. Pyridoxine + Oxygen <=> Pyridoxal + Hydrogen peroxide (R01711, EC 1.4.3.5). Catalysed by pyridoxamine 5'-phosphate oxidase: pdxH.
- (R)-S-Lactoylglutathione <=> (R)-Lactate. (R)-S-Lactoylglutathione + H2O <=> Glutathione + (R)-Lactate (R01736, EC 3.1.2.6). Catalysed by hydroxyacylglutathione hydrolase: RC1_2479, gloB (RC1_3431).
- O-Acetyl-L-homoserine <=> L-Homoserine. Acetyl-CoA + L-Homoserine <=> CoA + O-Acetyl-L-homoserine (R01776, EC 2.3.1.31). Catalysed by homoserine O-acetyltransferase/O-succinyltransferase: metX.
- O-Acetyl-L-homoserine <=> L-Homocysteine. O-Acetyl-L-homoserine + Thiosulfate + Thioredoxin + H+ <=> L-Homocysteine + Sulfite + Thioredoxin disulfide + Acetate (R02026). Catalysed by cystathionine gamma-synthase: RC1_0523; O-acetylhomoserine (thiol)-lyase: RC1_1319.
- Imidazole-4-acetaldehyde <=> Imidazole-4-acetate. Imidazole-4-acetaldehyde + NAD+ + H2O <=> Imidazole-4-acetate + NADH + H+ (R04065, EC 1.2.1.3). Catalysed by aldehyde dehydrogenase (NAD+): betB.
- N-Methylhistamine <=> Methylimidazole acetaldehyde. N-Methylhistamine + H2O + Oxygen <=> Methylimidazole acetaldehyde + Ammonia + Hydrogen peroxide (R04674, EC 1.4.3.4). Catalysed by monoamine oxidase: RC1_3921.
- Nicotinamide-beta-riboside <=> Nicotinamide D-ribonucleotide. Nicotinamide D-ribonucleotide + H2O <=> Nicotinamide-beta-riboside + Orthophosphate (R02323, EC 3.1.3.5). Catalysed by 5'/3'-nucleotidase: surE.
- Nicotinamide D-ribonucleotide <=> NAD+. NAD+ + H2O <=> AMP + Nicotinamide D-ribonucleotide (R00103, EC 3.6.1.22, 3.6.1.9). Catalysed by NAD+ diphosphatase: RC1_2237; nucleoside triphosphate diphosphatase: RC1_0140.
- Nicotinamide D-ribonucleotide <=> NAD+. ATP + Nicotinamide D-ribonucleotide <=> Diphosphate + NAD+ (R00137, EC 2.7.7.18). Catalysed by nicotinate-nucleotide adenylyltransferase: nadD.
- Nicotinamide D-ribonucleotide <=> Nicotinate D-ribonucleotide. Nicotinamide D-ribonucleotide + H2O <=> Nicotinate D-ribonucleotide + Ammonia (R02322, EC 3.5.1.42). Catalysed by nicotinamide-nucleotide amidase: cinA (RC1_0125).
- Deoxycytidine <=> Deoxyuridine. Deoxycytidine + H2O <=> Deoxyuridine + Ammonia (R02485, EC 3.5.4.5). Catalysed by cytidine deaminase: cdd.
- Deoxyuridine <=> dUMP. ATP + Deoxyuridine <=> ADP + dUMP (R02099, EC 2.7.1.21). Catalysed by thymidine kinase: tdk.
- Deoxyuridine <=> dUMP. dUMP + H2O <=> Deoxyuridine + Orthophosphate (R02102, EC 3.1.3.5, 3.1.3.89). Catalysed by 5'/3'-nucleotidase: surE; 5'-nucleotidase: RC1_3756.
- Deoxyuridine <=> Uracil. Deoxyuridine + Orthophosphate <=> Uracil + 2-Deoxy-D-ribose 1-phosphate (R02484, EC 2.4.2.4). Catalysed by thymidine phosphorylase: deoA.
- (R)-Lactaldehyde <=> Methylglyoxal. (R)-Lactaldehyde + NAD+ <=> Methylglyoxal + NADH + H+ (R02527, EC 1.1.1.79). Catalysed by glyoxylate/hydroxypyruvate reductase: RC1_3398.
- (R)-S-Lactoylglutathione <=> Methylglyoxal. (R)-S-Lactoylglutathione <=> Glutathione + Methylglyoxal (R02530, EC 4.4.1.5). Catalysed by lactoylglutathione lyase: gloA (RC1_0598), RC1_2914.
- beta-D-Fructose 6-phosphate <=> alpha-D-Glucose 6-phosphate. alpha-D-Glucose 6-phosphate <=> beta-D-Fructose 6-phosphate (R02740, EC 5.3.1.9). Catalysed by glucose-6-phosphate isomerase: pgi.
- 2-Deoxy-D-ribose 5-phosphate <=> D-Glyceraldehyde 3-phosphate. 2-Deoxy-D-ribose 5-phosphate <=> D-Glyceraldehyde 3-phosphate + Acetaldehyde (R01066, EC 4.1.2.4). Catalysed by deoxyribose-phosphate aldolase: deoC (RC1_2267).
- 2-Deoxy-D-ribose 5-phosphate <=> Deoxyribose. 2-Deoxy-D-ribose 5-phosphate + ADP <=> Deoxyribose + ATP (R02750, EC 2.7.1.15). Catalysed by ribokinase: rbsK.
- 3-Oxoacyl-[acyl-carrier protein] <=> (3R)-3-Hydroxyacyl-[acyl-carrier protein]. (3R)-3-Hydroxyacyl-[acyl-carrier protein] + NADP+ <=> 3-Oxoacyl-[acyl-carrier protein] + NADPH + H+ (R02767, EC 1.1.1.100). Catalysed by 3-oxoacyl-[acyl-carrier protein] reductase: fabG.
- (3R)-3-Hydroxyacyl-[acyl-carrier protein] <=> trans-2,3-Dehydroacyl-[acyl-carrier protein]. (3R)-3-Hydroxyacyl-[acyl-carrier protein] <=> trans-2,3-Dehydroacyl-[acyl-carrier protein] + H2O (R10208, EC 4.2.1.59). Catalysed by 3-hydroxyacyl-[acyl-carrier-protein] dehydratase: fabZ.
- UDP-N-acetylmuramoyl-L-alanine <=> UDP-N-acetylmuramoyl-L-alanyl-D-glutamate. ATP + UDP-N-acetylmuramoyl-L-alanine + D-Glutamate <=> ADP + Orthophosphate + UDP-N-acetylmuramoyl-L-alanyl-D-glutamate (R02783, EC 6.3.2.9). Catalysed by UDP-N-acetylmuramoylalanine--D-glutamate ligase: murD (RC1_0615).
- UDP-N-acetylmuramoyl-L-alanyl-gamma-D-glutamyl-L-lysine <=> UDPMurNAc(oyl-L-Ala-D-gamma-Glu-L-Lys-D-Ala-D-Ala). ATP + UDP-N-acetylmuramoyl-L-alanyl-gamma-D-glutamyl-L-lysine + D-Alanyl-D-alanine <=> ADP + Orthophosphate + UDPMurNAc(oyl-L-Ala-D-gamma-Glu-L-Lys-D-Ala-D-Ala) (R04573, EC 6.3.2.10). Catalysed by UDP-N-acetylmuramoyl-tripeptide--D-alanyl-D-alanine ligase: murF.
- UDPMurNAc(oyl-L-Ala-D-gamma-Glu-L-Lys-D-Ala-D-Ala) <=> MurAc(oyl-L-Ala-D-gamma-Glu-L-Lys-D-Ala-D-Ala)-diphospho-undecaprenol. UDPMurNAc(oyl-L-Ala-D-gamma-Glu-L-Lys-D-Ala-D-Ala) + di-trans,poly-cis-Undecaprenyl phosphate <=> UMP + MurAc(oyl-L-Ala-D-gamma-Glu-L-Lys-D-Ala-D-Ala)-diphospho-undecaprenol (R05629, EC 2.7.8.13). Catalysed by phospho-N-acetylmuramoyl-pentapeptide-transferase: mraY.
- MurAc(oyl-L-Ala-D-gamma-Glu-L-Lys-D-Ala-D-Ala)-diphospho-undecaprenol <=> Undecaprenyl-diphospho-N-acetylmuramoyl-(N-acetylglucosamine)-L-alanyl-gamma-D-glutamyl-L-lysyl-D-alanyl-D-alanine. MurAc(oyl-L-Ala-D-gamma-Glu-L-Lys-D-Ala-D-Ala)-diphospho-undecaprenol + UDP-N-acetyl-alpha-D-glucosamine <=> Undecaprenyl-diphospho-N-acetylmuramoyl-(N-acetylglucosamine)-L-alanyl-gamma-D-glutamyl-L-lysyl-D-alanyl-D-alanine + UDP (R05662, EC 2.4.1.227). Catalysed by UDP-N-acetylglucosamine--N-acetylmuramyl-(pentapeptide) pyrophosphoryl-undecaprenol N-acetylglucosamine transferase: murG.
- XTP <=> Xanthosine 5'-phosphate. XTP + H2O <=> Xanthosine 5'-phosphate + Diphosphate (R02720, EC 3.6.1.66). Catalysed by XTP/dITP diphosphohydrolase: rdgB.
- 5-Hydroxyindoleacetaldehyde <=> Serotonin. Serotonin + H2O + Oxygen <=> 5-Hydroxyindoleacetaldehyde + Ammonia + Hydrogen peroxide (R02908, EC 1.4.3.4). Catalysed by monoamine oxidase: RC1_3921.
- Pantetheine <=> Pantetheine 4'-phosphate. ATP + Pantetheine <=> ADP + Pantetheine 4'-phosphate (R02971, EC 2.7.1.33). Catalysed by type III pantothenate kinase: RC1_1225.
- Reduced coenzyme F420 <=> Coenzyme F420. Coenzyme F420 + Hydrogen <=> Reduced coenzyme F420 (R03025, EC 1.12.98.1). Catalysed by coenzyme F420 hydrogenase subunit beta: frhB (RC1_0144).
- 3-Mercaptolactate <=> Mercaptopyruvate. 3-Mercaptolactate + NAD+ <=> Mercaptopyruvate + NADH + H+ (R03104, EC 1.1.1.27). Catalysed by L-lactate dehydrogenase: RC1_3506.
- UDP-N-acetylmuramoyl-L-alanine <=> UDP-N-acetylmuramate. ATP + UDP-N-acetylmuramate + L-Alanine <=> ADP + Orthophosphate + UDP-N-acetylmuramoyl-L-alanine (R03193, EC 6.3.2.8). Catalysed by UDP-N-acetylmuramate--alanine ligase: murC (RC1_0612).
- O-Acetyl-L-homoserine <=> L-Cystathionine. O-Acetyl-L-homoserine + L-Cysteine <=> L-Cystathionine + Acetate (R03217, EC 2.5.1.48). Catalysed by cystathionine gamma-synthase: RC1_0523.
- 4-Trimethylammoniobutanal <=> 4-Trimethylammoniobutanoate. 4-Trimethylammoniobutanal + NAD+ + H2O <=> 4-Trimethylammoniobutanoate + NADH + H+ (R03283, EC 1.2.1.3). Catalysed by aldehyde dehydrogenase (NAD+): betB.
- 2',3'-Cyclic AMP <=> 3'-AMP. 2',3'-Cyclic AMP + H2O <=> 3'-AMP (R03537, EC 3.1.4.16). Catalysed by 2',3'-cyclic-nucleotide 2'-phosphodiesterase / 3'-nucleotidase: cpdB (RC1_0252); 2',3'-cyclic-nucleotide 2'-phosphodiesterase: RC1_1809.
- 3'-AMP <=> Adenosine. 3'-AMP + H2O <=> Adenosine + Orthophosphate (R01562, EC 3.1.3.6). Catalysed by 2',3'-cyclic-nucleotide 2'-phosphodiesterase / 3'-nucleotidase: cpdB; 5'/3'-nucleotidase: surE.
- 2',3'-Cyclic UMP <=> 3'-UMP. 2',3'-Cyclic UMP + H2O <=> 3'-UMP (R03538, EC 3.1.4.16). Catalysed by 2',3'-cyclic-nucleotide 2'-phosphodiesterase / 3'-nucleotidase: cpdB; 2',3'-cyclic-nucleotide 2'-phosphodiesterase: RC1_1809.
- 3'-UMP <=> Uridine. 3'-UMP + H2O <=> Uridine + Orthophosphate (R01877, EC 3.1.3.6). Catalysed by 2',3'-cyclic-nucleotide 2'-phosphodiesterase / 3'-nucleotidase: cpdB; 5'/3'-nucleotidase: surE.
- Carbamate <=> Carbamoyl phosphate. ATP + Carbamate <=> ADP + Carbamoyl phosphate (R01395, EC 6.3.5.5). Catalysed by carbamoyl-phosphate synthase large subunit: carB; carbamoyl-phosphate synthase small subunit: carA.
- D-Allose 6-phosphate <=> D-Allulose 6-phosphate (R09030, EC 5.3.1.6). Catalysed by ribose 5-phosphate isomerase B: rpiB.
- L-Selenocysteine <=> L-Alanine + Hydrogen selenide. L-Selenocysteine + Reduced acceptor <=> Hydrogen selenide + L-Alanine + Acceptor (R03599, EC 4.4.1.16). Catalysed by cysteine desulfurase / selenocysteine lyase: sufS (RC1_0490).
- Aminoacetone <=> Methylglyoxal. Aminoacetone + H2O + Oxygen <=> Methylglyoxal + Ammonia + Hydrogen peroxide (R02529, EC 1.4.3.4). Catalysed by monoamine oxidase: RC1_3921.
- Phylloquinone <=> Phylloquinol. Phylloquinone + NADH + H+ <=> Phylloquinol + NAD+ (R03816, EC 1.6.5.2). Catalysed by NAD(P)H dehydrogenase (quinone): wrbA.
- Glutaminyl-tRNA <=> L-Glutamyl-tRNA(Gln). Glutaminyl-tRNA + L-Glutamate + Orthophosphate + ADP <=> L-Glutamyl-tRNA(Gln) + L-Glutamine + ATP + H2O (R03905, EC 6.3.5.7). Catalysed by aspartyl-tRNA(Asn)/glutamyl-tRNA(Gln) amidotransferase subunit A: RC1_0161, gatA (RC1_1516); aspartyl-tRNA(Asn)/glutamyl-tRNA(Gln) amidotransferase subunit B: gatB (RC1_0029); aspartyl-tRNA(Asn)/glutamyl-tRNA(Gln) amidotransferase subunit C: gatC (RC1_1517).
- 2',3'-Cyclic CMP <=> 3'-CMP. 2',3'-Cyclic CMP + H2O <=> 3'-CMP (R03929, EC 3.1.4.16). Catalysed by 2',3'-cyclic-nucleotide 2'-phosphodiesterase / 3'-nucleotidase: cpdB; 2',3'-cyclic-nucleotide 2'-phosphodiesterase: RC1_1809.
- 3'-CMP <=> Cytidine. 3'-CMP + H2O <=> Cytidine + Orthophosphate (R02370, EC 3.1.3.6). Catalysed by 2',3'-cyclic-nucleotide 2'-phosphodiesterase / 3'-nucleotidase: cpdB; 5'/3'-nucleotidase: surE.
- 3-Hydroxyisovaleryl-CoA <=> 3-Methylcrotonyl-CoA. 3-Hydroxyisovaleryl-CoA <=> 3-Methylcrotonyl-CoA + H2O (R04137, EC 4.2.1.17). Catalysed by enoyl-CoA hydratase: RC1_3054; 3-hydroxyacyl-CoA dehydrogenase / enoyl-CoA hydratase / 3-hydroxybutyryl-CoA epimerase: fadJ.
- (2S,3S)-3-Hydroxy-2-methylbutanoyl-CoA <=> 2-Methylacetoacetyl-CoA. (2S,3S)-3-Hydroxy-2-methylbutanoyl-CoA + NAD+ <=> 2-Methylacetoacetyl-CoA + NADH + H+ (R04203, EC 1.1.1.35). Catalysed by 3-hydroxyacyl-CoA dehydrogenase / enoyl-CoA hydratase / 3-hydroxybutyryl-CoA epimerase: fadJ.
- (2S,3S)-3-Hydroxy-2-methylbutanoyl-CoA <=> 2-Methylbut-2-enoyl-CoA. (2S,3S)-3-Hydroxy-2-methylbutanoyl-CoA <=> 2-Methylbut-2-enoyl-CoA + H2O (R04204, EC 4.2.1.17). Catalysed by enoyl-CoA hydratase: RC1_3054; 3-hydroxyacyl-CoA dehydrogenase / enoyl-CoA hydratase / 3-hydroxybutyryl-CoA epimerase: fadJ.
- 2-Methylbut-2-enoyl-CoA <=> (S)-2-Methylbutanoyl-CoA. (S)-2-Methylbutanoyl-CoA + Acceptor <=> 2-Methylbut-2-enoyl-CoA + Reduced acceptor (R03172, EC 1.3.8.7). Catalysed by acyl-CoA dehydrogenase: RC1_1018.
- 5-Hydroxyindoleacetaldehyde <=> 5-Hydroxyindoleacetate. 5-Hydroxyindoleacetaldehyde + NAD+ + H2O <=> 5-Hydroxyindoleacetate + H+ + NADH (R04903, EC 1.2.1.3). Catalysed by aldehyde dehydrogenase (NAD+): betB.
- 5-Hydroxykynurenamine <=> 4,6-Dihydroxyquinoline. 5-Hydroxykynurenamine + H2O + Oxygen <=> 4,6-Dihydroxyquinoline + Ammonia + Hydrogen peroxide + H2O (R04908, EC 1.4.3.4). Catalysed by monoamine oxidase: RC1_3921.
- Se-Methyl-L-selenocysteine <=> Methaneselenol. Se-Methyl-L-selenocysteine + H2O <=> Pyruvate + Ammonia + Methaneselenol (R09366, EC 4.4.1.1). Catalysed by cystathionine gamma-lyase: RC1_1986.
- L-Selenocysteine <=> L-Selenocystathionine. O-Phosphorylhomoserine + L-Selenocysteine <=> L-Selenocystathionine + Orthophosphate (R04944, EC 2.5.1.48). Catalysed by cystathionine gamma-synthase: RC1_0523.
- L-Selenocystathionine <=> Selenohomocysteine. L-Selenocystathionine + H2O <=> Selenohomocysteine + Ammonia + Pyruvate (R04941, EC 4.4.1.13). Catalysed by cysteine-S-conjugate beta-lyase: metC.
- L-Selenomethionine <=> Methaneselenol. L-Selenomethionine + H2O <=> Methaneselenol + Ammonia + 2-Oxobutanoate (R04770, EC 4.4.1.1). Catalysed by cystathionine gamma-lyase: RC1_1986.
- L-Selenomethionine <=> Selenomethionyl-tRNA(Met). ATP + L-Selenomethionine + tRNA(Met) <=> AMP + Diphosphate + Selenomethionyl-tRNA(Met) (R04773, EC 6.1.1.10). Catalysed by methionyl-tRNA synthetase: metG (RC1_1169).
- L-Selenocysteine <=> L-Selenocystathionine. O-Succinyl-L-homoserine + L-Selenocysteine <=> L-Selenocystathionine + Succinate (R04946, EC 2.5.1.48). Catalysed by cystathionine gamma-synthase: RC1_0523.
- 2',3'-Cyclic GMP <=> Guanosine 3'-phosphate. 2',3'-Cyclic GMP + H2O <=> Guanosine 3'-phosphate (R05135, EC 3.1.4.16). Catalysed by 2',3'-cyclic-nucleotide 2'-phosphodiesterase / 3'-nucleotidase: cpdB; 2',3'-cyclic-nucleotide 2'-phosphodiesterase: RC1_1809.
- Guanosine 3'-phosphate <=> Guanosine. Guanosine 3'-phosphate + H2O <=> Guanosine + Orthophosphate (R02148, EC 3.1.3.6). Catalysed by 2',3'-cyclic-nucleotide 2'-phosphodiesterase / 3'-nucleotidase: cpdB; 5'/3'-nucleotidase: surE.
- trans-3-Chloroacrylic acid <=> trans-3-Chloroallyl aldehyde. trans-3-Chloroallyl aldehyde + H2O <=> trans-3-Chloroacrylic acid + 2 H+ (R05237, EC 1.2.1.3). Catalysed by aldehyde dehydrogenase (NAD+): betB.
- trans-3-Chloroallyl aldehyde <=> trans-3-Chloro-2-propene-1-ol. trans-3-Chloro-2-propene-1-ol + NAD+ <=> trans-3-Chloroallyl aldehyde + NADH + H+ (R05233, EC 1.1.1.1). Catalysed by S-(hydroxymethyl)glutathione dehydrogenase / alcohol dehydrogenase: adhC.
- cis-3-Chloroacrylic acid <=> cis-3-Chloroallyl aldehyde. cis-3-Chloroallyl aldehyde + H2O <=> cis-3-Chloroacrylic acid + 2 H+ (R05238, EC 1.2.1.3). Catalysed by aldehyde dehydrogenase (NAD+): betB.
- cis-3-Chloroallyl aldehyde <=> cis-3-Chloro-2-propene-1-ol. cis-3-Chloro-2-propene-1-ol + NAD+ <=> cis-3-Chloroallyl aldehyde + NADH + H+ (R05234, EC 1.1.1.1). Catalysed by S-(hydroxymethyl)glutathione dehydrogenase / alcohol dehydrogenase: adhC.
- Chloroacetic acid <=> Chloroacetaldehyde. Chloroacetaldehyde + NAD+ + H2O <=> Chloroacetic acid + NADH + H+ (R05286, EC 1.2.1.3). Catalysed by aldehyde dehydrogenase (NAD+): betB.
- cis-2-Chloro-4-carboxymethylenebut-2-en-1,4-olide <=> 2-Chloromaleylacetate. cis-2-Chloro-4-carboxymethylenebut-2-en-1,4-olide + H2O <=> 2-Chloromaleylacetate (R05511, EC 3.1.1.45). Catalysed by carboxymethylenebutenolidase: RC1_1522, RC1_2805.
- L-Allothreonine <=> Glycine. L-Allothreonine <=> Glycine + Acetaldehyde (R06171, EC 4.1.2.48). Catalysed by threonine aldolase: ltaE.
- 4-Fluoromuconolactone <=> 2-Maleylacetate. 4-Fluoromuconolactone + H2O <=> 2-Maleylacetate + Hydrofluoric acid (R08121, EC 3.1.1.45). Catalysed by carboxymethylenebutenolidase: RC1_1522, RC1_2805.
- Chlorophyll b <=> Chlorophyllide b. Chlorophyllide b + Phytyl diphosphate <=> Chlorophyll b + Diphosphate (R09067, EC 2.5.1.62). Catalysed by chlorophyll/bacteriochlorophyll a synthase: bchG.
- (S)-2-Aminobutanoate <=> 2-Oxobutanoate. (S)-2-Aminobutanoate + 2-Oxoglutarate <=> 2-Oxobutanoate + L-Glutamate (R10991, EC 2.6.1.42). Catalysed by branched-chain amino acid aminotransferase: ilvE.
- (S)-2-Aminobutanoate <=> gamma-L-Glutamyl-L-2-aminobutyrate. ATP + L-Glutamate + (S)-2-Aminobutanoate <=> ADP + Orthophosphate + gamma-L-Glutamyl-L-2-aminobutyrate (R10993, EC 6.3.2.2). Catalysed by glutamate---cysteine ligase: gshA.
- gamma-L-Glutamyl-L-2-aminobutyrate <=> Ophthalmate. ATP + gamma-L-Glutamyl-L-2-aminobutyrate + Glycine <=> ADP + Orthophosphate + Ophthalmate (R10994, EC 6.3.2.3). Catalysed by glutathione synthase: gshB.
- H. pylori KDO2-lipid IVA <=> Stearoyl-KDO2-lipid IVA. Octadecanoyl-[acyl-carrier protein] + H. pylori KDO2-lipid IVA <=> Stearoyl-KDO2-lipid IVA + Acyl-carrier protein (R12193, EC 2.3.1.-). Catalysed by Kdo2-lipid IVA lauroyltransferase/acyltransferase: htrB.
- Acyl-[acyl-carrier protein] <=> Acyl phosphate. Acyl-[acyl-carrier protein] + Orthophosphate <=> Acyl phosphate + Acyl-carrier protein (R12240, EC 2.3.1.274). Catalysed by phosphate acyltransferase: plsX (RC1_1328).
- Acyl-[acyl-carrier protein] + Malonyl-[acyl-carrier protein] <=> 3-Oxoacyl-[acyl-carrier protein] + CO2 + Acyl-carrier protein (R02768, EC 2.3.1.179). Catalysed by 3-oxoacyl-[acyl-carrier-protein] synthase II: fabF.
- Magnesium protoporphyrin monomethyl ester + S-Adenosyl-L-methionine + H2O <=> 13(1)-Hydroxy-magnesium-protoporphyrin IX 13-monomethyl ester + 5'-Deoxyadenosine + L-Methionine (R06268, EC 1.21.98.3). Catalysed by anaerobic magnesium-protoporphyrin IX monomethyl ester cyclase: bchE (RC1_0283).
- 13(1)-Hydroxy-magnesium-protoporphyrin IX 13-monomethyl ester + S-Adenosyl-L-methionine <=> 13(1)-Oxo-magnesium-protoporphyrin IX 13-monomethyl ester + 5'-Deoxyadenosine + L-Methionine (R06269, EC 1.21.98.3). Catalysed by anaerobic magnesium-protoporphyrin IX monomethyl ester cyclase: bchE.
- 13(1)-Oxo-magnesium-protoporphyrin IX 13-monomethyl ester + S-Adenosyl-L-methionine <=> Divinylprotochlorophyllide + 5'-Deoxyadenosine + L-Methionine (R06270, EC 1.21.98.3). Catalysed by anaerobic magnesium-protoporphyrin IX monomethyl ester cyclase: bchE.

## Other genes on the map
- ccoN (RC1_1280): cytochrome c oxidase, cbb3-type, subunit I [K00404; EC 7.1.1.9]
- ccoO (RC1_1279): cytochrome c oxidase, cbb3-type, subunit II [K00405]
- ccoP (RC1_1277): cytochrome c oxidase, Cbb3-type, subunit III [K00406]
- ccoQ (RC1_1278): cytochrome c oxidase, Cbb3-type, subunit IV [K00407]
- petB (RC1_3423): cytochrome b [K00410, K00412]
- RC1_2445: rieske iron-sulfur protein [K00411; EC 7.1.1.8]
- petA (RC1_3422): ubiquinol-Cytochrome c reductase, iron-sulfur subunit [K00411; EC 7.1.1.8]
- petC (RC1_3424): cytochrome c1 [K00413]
- ybgT (RC1_4034): cyd operon protein YbgT [K00424; EC 7.1.1.7]
- RC1_1736: fatty acid desaturase [K00507; EC 1.14.19.1]
- atpB (RC1_0365): ATP synthase F0, A subunit [K02108]
- atpB (RC1_3510): ATP synthase F0, A subunit [K02108]
- atpF (RC1_0367): ATP synthase F0, B subunit [K02109]
- RC1_3512: ATP synthase F0, B' subunit [K02109]
- atpF (RC1_3513): ATP synthase F0, B subunit [K02109]
- atpE (RC1_0366): ATP synthase F0, C subunit [K02110]
- atpE (RC1_3511): ATP synthase F0, C subunit [K02110]
- atpA (RC1_0368): ATP synthase F1, alpha subunit [K02111; EC 7.1.2.2, 7.2.2.1]
- atpA (RC1_2243): ATP synthase F1, alpha subunit [K02111; EC 7.1.2.2, 7.2.2.1]
- atpD (RC1_0361): ATP synthase F1, beta subunit [K02112; EC 7.1.2.2, 7.2.2.1]
- atpD (RC1_2241): ATP synthase F1, beta subunit [K02112; EC 7.1.2.2, 7.2.2.1]
- atpH (RC1_2244): ATP synthase F1, delta subunit [K02113]
- atpC (RC1_0362): ATP synthase F1, epsilon subunit [K02114]
- atpC (RC1_2240): ATP synthase F1, epsilon subunit [K02114]
- atpG (RC1_0369): ATP synthase F1, gamma subunit [K02115]
- atpG (RC1_2242): ATP synthase F1, gamma subunit [K02115]
- ctaG (RC1_3634): cytochrome c oxidase assembly protein CtaG [K02258]
- coxA (RC1_0781): cytochrome c oxidase, subunit I (Heme/copper-type cytochrome/quinol oxidase) [K02274; EC 7.1.1.9]
- ctaD (RC1_3631): cytochrome c oxidase, subunit I (Heme/copper-type cytochrome/quinol oxidases) [K02274; EC 7.1.1.9]
- coxB (RC1_0780): Cytochrome c oxidase subunit II (Heme/copper-type cytochrome/quinol oxidase) [K02275; EC 7.1.1.9]
- ctaC (RC1_3630): cytochrome c oxidase, subunit II (Heme/copper-type cytochrome/quinol oxidases) [K02275; EC 7.1.1.9]
- coxC (RC1_3635): cytochrome c oxidase subunit III (Heme/copper-type cytochrome/quinol oxidases) [K02276; EC 7.1.1.9]
- ftsI (RC1_0619): peptidoglycan synthetase FtsI [K03587; EC 3.4.16.4]
- mtgA (RC1_3308): monofunctional biosynthetic peptidoglycan transglycosylase, putative [K03814; EC 2.4.99.28]
- mrcA (RC1_1608): penicillin-binding protein 1A (PBP-1a) (PBP1a) MrcA, putative [K05366; EC 2.4.99.28, 3.4.16.4]
- RC1_2700: penicillin-binding protein, 1A family [K05366; EC 2.4.99.28, 3.4.16.4]
- RC1_1056: conserved hypothetical protein [K05383]
- mrdA (RC1_1965): penicillin-binding protein 2 [K05515; EC 3.4.16.4]
- dacA (RC1_1167): D-alanyl-D-alanine carboxypeptidase [K07258; EC 3.4.16.4]
- dacA (RC1_1695): D-alanyl-D-alanine carboxypeptidase [K07258; EC 3.4.16.4]
- c552 (RC1_2102): cytochrome c2 iso-2 (c552) [K08738]
- cycM (RC1_3404): cytochrome c [K08738]
- RC1_3981: cytochrome c2 iso-1 [K08738]
- RC1_0936: conserved hypothetical protein [K24843]
- RC1_0746: ceramide reductase [K28561; EC 1.-.-.-]

The pathway described above: Metabolic pathways - Rhodospirillum centenum
KEGG pathway rce01100

## Modules complete in this genome
- Valine/isoleucine biosynthesis, pyruvate => valine / 2-oxobutanoate => isoleucine (M00019)
- Serine biosynthesis, glycerate-3P => serine (M00020)
- Cysteine biosynthesis, serine => cysteine (M00021)
- Shikimate pathway, phosphoenolpyruvate + erythrose-4P => chorismate (M00022)
- Tryptophan biosynthesis, chorismate => tryptophan (M00023)
- Tetrahydrofolate biosynthesis, GTP => THF (M00126)
- C10-C20 isoprenoid biosynthesis, bacteria (M00364)
- Histidine biosynthesis, PRPP => histidine (M00026)
- Ornithine biosynthesis, glutamate => ornithine (M00028)
- De novo purine biosynthesis, PRPP + glutamine => IMP (M00048)
- Adenine ribonucleotide biosynthesis, IMP => ADP,ATP (M00049)
- Guanine ribonucleotide biosynthesis, IMP => GDP,GTP (M00050)
- Pyrimidine ribonucleotide biosynthesis, UMP => UDP/UTP,CDP/CTP (M00052)
- Cytochrome c oxidase, cbb3-type (M00156)
- Polyamine biosynthesis, arginine => ornithine => putrescine (M00134)
- Deoxyribonucleotide biosynthesis, ADP/GDP/CDP/UDP => dATP/dGTP/dCTP/dUTP (M00053)
- beta-Oxidation, acyl-CoA synthesis (M00086)
- ADP-LDmanHep biosynthesis, sedoheptulose-7P => ADP-LDmanHep (M00064)
- Cytochrome bd ubiquinol oxidase (M00153)
- Cysteine biosynthesis, homocysteine + serine => cysteine (M00338)
- Histidine degradation, histidine => N-formiminoglutamate => glutamate (M00045)
- NADH:quinone oxidoreductase, prokaryotes (M00144)
- Succinate dehydrogenase, prokaryotes (M00149)
- Citrate cycle, first carbon oxidation, oxaloacetate => 2-oxoglutarate (M00010)
- Citrate cycle, second carbon oxidation, 2-oxoglutarate => oxaloacetate (M00011)
- Glyoxylate cycle (M00012)
- Glycolysis, core module involving three-carbon compounds (M00002)
- Gluconeogenesis, oxaloacetate => fructose-6P (M00003)
- PRPP biosynthesis, ribose-5P => PRPP (M00005)
- Glycolysis (Embden-Meyerhof pathway), glucose => pyruvate (M00001)
- NAD biosynthesis, aspartate => quinolinate => NAD (M00115)
- Glutathione biosynthesis, glutamate => glutathione (M00118)
- Pantothenate biosynthesis, valine/L-aspartate => pantothenate (M00119)
- Pentose phosphate pathway, non-oxidative phase, fructose-6P => ribose-5P (M00007)
- Citrate cycle (TCA cycle, Krebs cycle) (M00009)
- Proline biosynthesis, glutamate => proline (M00015)
- Lysine biosynthesis, succinyl-DAP pathway, aspartate => lysine (M00016)
- Threonine biosynthesis, aspartate => homoserine => threonine (M00018)
- Coenzyme A biosynthesis, pantothenate => CoA (M00120)
- Cobalamin biosynthesis, cobyrinate a,c-diamide => cobalamin (M00122)
- C5 isoprenoid biosynthesis, non-mevalonate pathway (M00096)
- Lycopene biosynthesis, geranylgeranyl-PP => lycopene (M00097)
- Propanoyl-CoA metabolism, propanoyl-CoA => succinyl-CoA (M00741)
- Assimilatory sulfate reduction, sulfate => H2S (M00176)
- Cytochrome bc1 complex respiratory unit (M00151)
- Cytochrome c oxidase, prokaryotes (M00155)
- Glycine cleavage system (M00621)
- Isoleucine biosynthesis, threonine => 2-oxobutanoate => isoleucine (M00570)
- F-type ATPase, prokaryotes and chloroplasts (M00157)
- Leucine biosynthesis, 2-oxoisovalerate => 2-oxoisocaproate (M00432)
- Fatty acid biosynthesis, initiation (M00082)
- Fatty acid biosynthesis, elongation (M00083)
- CAM (Crassulacean acid metabolism), dark (M00168)
- Pyruvate oxidation, pyruvate => acetyl-CoA (M00307)
- beta-Oxidation (M00087)
- Phosphatidylcholine (PC) biosynthesis, PE => PC (M00091)
- Phosphatidylethanolamine (PE) biosynthesis, PA => PS => PE (M00093)
- Reductive pentose phosphate cycle (Calvin cycle) (M00165)
- CAM (Crassulacean acid metabolism), light (M00169)
- Nitrogen fixation, nitrogen => ammonia (M00175)
- Arginine biosynthesis, ornithine => arginine (M00844)
- dTDP-L-Rha biosynthesis, Glc-1P => dTDP-L-Rha (M00793)
- Glycogen biosynthesis, glucose-1P => glycogen/starch (M00854)
- Lipoic acid biosynthesis, plants and bacteria, octanoyl-ACP => dihydrolipoyl-E2/H (M00881)
- Molybdenum cofactor biosynthesis, GTP => molybdenum cofactor (M00880)
- Pyrimidine deoxyribonucleotide biosynthesis, UDP => dTTP (M00938)
- Proline degradation, proline => glutamate (M00970)
- Guanine ribonucleotide degradation, GMP => Urate (M00959)
- UDP-GlcNAc biosynthesis, prokaryotes, Fru-6P => UDP-GlcNAc (M00909)
- Adenine ribonucleotide degradation, AMP => Urate (M00958)
- UDP-MurNAc biosynthesis, Fru-6P => UDP-MurNAc (M00995)
- GDP-L-Fuc biosynthesis, GDP-Man => GDP-L-Fuc (M01016)
- UDP-Xyl/L-Ara biosynthesis, UDP-Glc => UDP-Xyl => UDP-L-Ala (M00997)
- UDP-GlcA/GalA biosynthesis, UDP-Glc => UDP-GlcA => UDP-GalA (M00999)
- Ornithine-ammonia cycle (M00978)
- Methylcitrate cycle (M00982)
- GDP-Man biosynthesis, Fru-6P => GDP-Man (M01000)

## Related pathways
- Glycolysis / Gluconeogenesis; Citrate cycle (TCA cycle); Pentose phosphate pathway; Pentose and glucuronate interconversions; Fructose and mannose metabolism; Galactose metabolism; Ascorbate and aldarate metabolism; Fatty acid biosynthesis; Fatty acid degradation; Ubiquinone and other terpenoid-quinone biosynthesis; Oxidative phosphorylation; Arginine biosynthesis; Purine metabolism; Pyrimidine metabolism; Alanine, aspartate and glutamate metabolism; Glycine, serine and threonine metabolism; Monobactam biosynthesis; Cysteine and methionine metabolism; Valine, leucine and isoleucine degradation; Valine, leucine and isoleucine biosynthesis; Lysine biosynthesis; Lysine degradation; Arginine and proline metabolism; Carbapenem biosynthesis; Histidine metabolism; Tyrosine metabolism; Phenylalanine metabolism; Chlorocyclohexane and chlorobenzene degradation; Benzoate degradation; Fluorobenzoate degradation; Tryptophan metabolism; Phenylalanine, tyrosine and tryptophan biosynthesis; Novobiocin biosynthesis; beta-Alanine metabolism; Taurine and hypotaurine metabolism; Phosphonate and phosphinate metabolism; Selenocompound metabolism; Cyanoamino acid metabolism; D-Amino acid metabolism; Glutathione metabolism; Starch and sucrose metabolism; Amino sugar and nucleotide sugar metabolism; Streptomycin biosynthesis; Polyketide sugar unit biosynthesis; Acarbose and validamycin biosynthesis; Lipopolysaccharide biosynthesis; O-Antigen nucleotide sugar biosynthesis; Exopolysaccharide biosynthesis; Peptidoglycan biosynthesis; Teichoic acid biosynthesis; Glycerolipid metabolism; Inositol phosphate metabolism; Glycerophospholipid metabolism; alpha-Linolenic acid metabolism; Pyruvate metabolism; Toluene degradation; Chloroalkane and chloroalkene degradation; Naphthalene degradation; Aminobenzoate degradation; Glyoxylate and dicarboxylate metabolism; Nitrotoluene degradation; Propanoate metabolism; Styrene degradation; Butanoate metabolism; C5-Branched dibasic acid metabolism; One carbon pool by folate; Methane metabolism; Carbon fixation in photosynthetic organisms; Thiamine metabolism; Riboflavin metabolism; Vitamin B6 metabolism; Nicotinate and nicotinamide metabolism; Pantothenate and CoA biosynthesis; Biotin metabolism; Lipoic acid metabolism; Folate biosynthesis; Porphyrin metabolism; Terpenoid backbone biosynthesis; Carotenoid biosynthesis; Pinene, camphor and geraniol degradation; Nitrogen metabolism; Sulfur metabolism; Caprolactam degradation; Steroid degradation; Biosynthesis of various plant secondary metabolites; Biosynthesis of unsaturated fatty acids
